1768.0 (lanl/friendlyNets): Terpenoid backbone biosynthesis
Organism: Mycobacterium kansasii
16 reactions and 12 genes.
The model file names no subsystems; reactions are grouped by the subsystem or pathway that their identifiers have in BiGG, VMH, KEGG or MetaCyc, so a group may be only a fragment of its pathway.

- 2-C-methyl-D-erythritol4-phosphate + NADP ⇌ 1-deoxy-D-xylulose5-phosphate + NADPH + H+ in the cytosol. 1-Deoxy-D-xylulose-5-phosphate isomeroreductase (EC 1.1.1.267), encoded by WP_036392002.1.
- CTP + 2-C-methyl-D-erythritol4-phosphate → PPi + 4--cytidine5-diphospho-2-C-methyl-D-erythritol in the cytosol. CTP: 2-C-Methyl-D-erythritol 4-phosphate cytidylyltransferase (EC 2.7.7.60), encoded by WP_023368493.1.
- 4--cytidine5-diphospho-2-C-methyl-D-erythritol + ATP → ADP + H+ + 2-phospho-4--cytidine5-diphospho-2-C-methyl-D-erythritol in the cytosol. ATP:4-(Cytidine 5'-diphospho)-2-C-methyl-D-erythritol 2-phosphotransferase (EC 2.7.1.148), encoded by WP_023367105.1.
- 2-phospho-4--cytidine5-diphospho-2-C-methyl-D-erythritol ⇌ 2-C-methyl-D-erythritol2-4-cyclodiphosphate + CMP in the cytosol. 2-Phospho-4-(cytidine 5'-diphospho)-2-C-methyl-D-erythritol CMP-lyase (cyclizing) (EC 4.6.1.12), encoded by WP_023368492.1.
- 2 H+ + 2-C-methyl-D-erythritol2-4-cyclodiphosphate + 2 Reducedferredoxin → H2O + 1-Hydroxy-2-methyl-2-butenyl 4-diphosphate + 2 Oxidizedferredoxin in the cytosol. (E)-4-hydroxy-3-methylbut-2-en-1-yl-diphosphate:oxidized ferredoxinoxidoreductase (hydrating) (EC 1.17.7.1), no gene assigned.
- 1-Hydroxy-2-methyl-2-butenyl 4-diphosphate + NADH + H+ → H2O + NAD + DMAPP in the cytosol. 1-hydroxy-2-methyl-2-(E)-butenyl 4-diphosphate reductase (dmpp) (EC 1.17.1.2), encoded by WP_023366881.1.
- Isopentenyldiphosphate ⇌ DMAPP in the cytosol. Isopentenyl-diphosphate delta3-delta2-isomerase (EC 5.3.3.2), encoded by WP_165800767.1.
- Isopentenyldiphosphate + DMAPP → PPi + H+ + Geranyldiphosphate in the cytosol. Dimethylallyl-diphosphate:isopentenyl-diphosphate (EC 2.5.1.1), no gene assigned.
- Geranyldiphosphate + 7 Isopentenyldiphosphate → 7 PPi + 7 H+ + Solanesyl diphosphate in the cytosol. geranyl-diphosphate:isopentenyl-diphosphate transtransferase (adding 7 isopentenyl units) (EC 2.5.1.84), encoded by WP_023370615.1.
- Isopentenyldiphosphate + Geranyldiphosphate → PPi + H+ + (2Z,6E)-Farnesyl diphosphate in the cytosol. Z-farnesyl diphosphate synthase (EC 2.5.1.68), encoded by WP_023366928.1.
- (2Z,6E)-Farnesyl diphosphate + 7 Isopentenyldiphosphate → (2Z,6Z,10Z,14Z,18Z,22Z,26Z,30Z,34E)-Decaprenyl diphosphate + 7 PPi + 7 H+ in the cytosol. (2Z,6E)-farnesyl-diphosphate:isopentenyl-diphosphate farnesylcistransferase (adding 7 isopentenyl units) (EC 2.5.1.86), encoded by WP_036392649.1.
- Isopentenyldiphosphate + Geranyldiphosphate → PPi + H+ + Farnesyldiphosphate in the cytosol. Geranyl-diphosphate:isopentenyl-diphosphate geranyltrans-transferase (EC 2.5.1.10), no gene assigned.
- Isopentenyldiphosphate + Farnesyldiphosphate → Geranylgeranyl diphosphate + PPi + H+ in the cytosol. trans,trans-Farnesyl-diphosphate:isopentenyl-diphosphate farnesyltranstransferase (EC 2.5.1.29), encoded by WP_023364850.1 or WP_080674220.1 or WP_225722807.1.
- 2 Isopentenyldiphosphate + Geranylgeranyl diphosphate → 2 PPi + 2 H+ + all-trans-Hexaprenyl diphosphate in the cytosol. geranylgeranyl-diphosphate:isopentenyl-diphosphate transferase (adding 2 isopentenyl units) (EC 2.5.1.82), no gene assigned.
- NADPH + H+ + 1-Hydroxy-2-methyl-2-butenyl 4-diphosphate → H2O + NADP + Isopentenyldiphosphate in the cytosol. isopentenyl-diphosphate:NAD(P)+ oxidoreductase (EC 1.17.1.2), encoded by WP_023366881.1.
- 7 Isopentenyldiphosphate + trans,trans,cis-Geranylgeranyl diphosphate → 7 PPi + 7 H+ + Bactoprenyl diphosphate in the cytosol. (2E,6E)-farnesyl-diphosphate:isopentenyl-diphosphate cistransferase (adding 8 isopentenyl units) (EC 2.5.1.31), no gene assigned.

Genes: WP_023364850.1, WP_080674220.1, WP_225722807.1, WP_036392002.1, WP_165800767.1, WP_023368492.1, WP_023367105.1, WP_023366881.1, WP_023368493.1, WP_023370615.1, WP_036392649.1, WP_023366928.1